Gut microbiome atlas model msp_0098: Peptidoglycan biosynthesis
Organism: Parabacteroides gordonii (metagenomic species pangenome msp_0098)
10 reactions.
The model file names no subsystems; reactions are grouped by the subsystem or pathway that their identifiers have in BiGG, VMH, KEGG or MetaCyc, so a group may be only a fragment of its pathway.

reaction | equation | compartment | EC | gene rule | PMID
rxn03140: UDP-N-acetylmuramoyl-L-alanyl-D-glutamyl-L-lysine:alanyl-D-alanine | ATP + Ala-Ala + UDP-N-acetylmuramoyl-L-alanyl-D-glutamyl-L-lysine → ADP + Phosphate + H+ + UDP-N-acetylmuramoyl-L-alanyl-D-glutamyl-L-lysyl-D-alanyl-D-alanine | cytosol | 6.3.2.10 | - | -
rxn03141: UDP-N-acetylmuramoyl-L-alanyl-D-glutamyl-L-lysine:alanyl-D-alanine | ATP + Ala-Ala + UDP-N-acetylmuramoyl-L-alanyl-gamma-D-glutamyl-L-lysine → ADP + Phosphate + H+ + UDPMurAc(oyl-L-Ala-D-gamma-Glu-L-Lys-D-Ala-D-Ala) | cytosol | 6.3.2.10 | - | -
rxn03903: UDPMurAc(oyl-L-Ala-D-gamma-Glu-L-Lys-D-Ala-D-Ala):undecaprenyl- | Undecaprenylphosphate + UDPMurAc(oyl-L-Ala-D-gamma-Glu-L-Lys-D-Ala-D-Ala) ⇌ UMP + MurAc(oyl-L-Ala-D-gamma-Glu-L-Lys-D-Ala-D-Ala)-diphospho- undecaprenol | cytosol | 2.7.8.13 | - | -
rxn03904: UDPMurAc(oyl-L-Ala-D-gamma-Glu-L-Lys-D-Ala-D-Ala):undecaprenyl- | Undecaprenylphosphate + UDP-N-acetylmuramoyl-L-alanyl-D-glutamyl-6-carboxy-L-lysyl-D-alanyl- D-alanine ⇌ UMP + Undecaprenyl-diphospho-N-acetylmuramoyl-L-alanyl-D-glutamyl-meso-2-6-diaminopimeloyl-D-alanyl-D-alanine | cytosol | 2.7.8.13 | - | -
rxn03408: UDP-N-acetylglucosamine-N-acetylmuramyl-(pentapeptide)pyrophosphoryl-undecaprenol N-acetylglucosamine transferase | UDP-N-acetylglucosamine + Undecaprenyl-diphospho-N-acetylmuramoyl-L-alanyl-D-glutamyl-meso-2-6-diaminopimeloyl-D-alanyl-D-alanine ⇌ UDP + Undecaprenyl-diphospho-N-acetylmuramoyl--N-acetylglucosamine-L-ala-D-glu-meso-2-6-diaminopimeloyl-D-ala-D-ala | cytosol | 2.4.1.227 | - | -
rxn03933: UDP-N-acetylglucosamine-N-acetylmuramyl-(pentapeptide)pyrophosphoryl-undecaprenol N-acetylglucosamine transferase | UDP-N-acetylglucosamine + MurAc(oyl-L-Ala-D-gamma-Glu-L-Lys-D-Ala-D-Ala)-diphospho- undecaprenol ⇌ UDP + Undecaprenyl-diphospho-N-acetylmuramoyl-(N-acetylglucosamine)-L-alanyl-gamma-D-glutamyl-L-lysyl-D-alanyl-D-alanine | cytosol | 2.4.1.227 | - | -
rxn03407: Undecaprenyl-diphospho-N-acetylmuramoyl-(N-acetylglucosamine)- | ATP + NH3 + Undecaprenyl-diphospho-N-acetylmuramoyl-(N-acetylglucosamine)-L-alanyl-gamma-D-glutamyl-L-lysyl-D-alanyl-D-alanine → ADP + Phosphate + H+ + Undecaprenyl-diphospho-N-acetylmuramoyl-(N-acetylglucosamine)-L-alanyl-D-isoglutaminyl-L-lysyl-D-alanyl-D-alanine | cytosol | 6.3.1.2 | - | -
rxn14297: glycyl-tRNA:undecaprenyl-diphospho-N-acetylmuramoyl-(N-acetylglucosamine)-L-alanyl-D-isoglutaminyl-L-lysyl-D-alanyl-D-alanine N6-glycyltransferase | Undecaprenyl-diphospho-N-acetylmuramoyl-(N-acetylglucosamine)-L-alanyl-D-isoglutaminyl-L-lysyl-D-alanyl-D-alanine + Glycyl-tRNA(Gly) ⇌ tRNA(Gly) + Und-PP-MurNAc-(GlcNAc)-L-Ala-D-isoglutaminyl-L-Lys-(Gly)-D-Ala-D-Ala | cytosol | 2.3.2.- | - | -
rxn13996: L-alanyl-tRNA:undecaprenyl-diphospho-N-acetylmuramoyl-(N-acetylglucosamine)-L-alanyl-gamma-D-glutamyl-L-lysyl-D-alanyl-D-alanine N6-alanyltransferase | Undecaprenyl-diphospho-N-acetylmuramoyl-(N-acetylglucosamine)-L-alanyl-gamma-D-glutamyl-L-lysyl-D-alanyl-D-alanine + L-Alanyl-tRNA ⇌ tRNA(Ala) + Undecaprenyl-diphospho-N-acetylmuramoyl-(N-acetylglucosamine)-L-alanyl-gamma-D-glutamyl-L-lysyl-(L-alanyl)-D-alanyl-D-alanine | cytosol | 2.3.2.10 | - | -
rxn03901: Undecaprenyl-diphosphate phosphohydrolase | H2O + Bactoprenyl diphosphate → Phosphate + H+ + Undecaprenylphosphate | cytosol | 3.6.1.27 | - | -